# De Novo Triacylglycerol Biosynthesis TG(14:0/18:4(6Z,9Z,12Z,15Z)/18:1(11Z)) (SMP0016797, PW017672)

Organism: Homo sapiens
Category: Metabolite Pathway / Metabolic

## Reactions
1. NADH + Dihydroxyacetone phosphate + Hydrogen Ion => NAD + Glycerol 3-phosphate; catalyst: Glycerol-3-phosphate dehydrogenase [NAD(+)], cytoplasmic (GPD1)
2. Tetradecanoyl-CoA + Glycerol 3-phosphate => Coenzyme A + LPA(14:0/0:0); catalyst: Glycerol-3-phosphate acyltransferase 1, mitochondrial (GPAM)
3. LPA(14:0/0:0) + Stearidonoyl-CoA => Coenzyme A + PA(14:0/18:4(6Z,9Z,12Z,15Z)); catalyst: 1-acyl-sn-glycerol-3-phosphate acyltransferase alpha (AGPAT1)
4. PA(14:0/18:4(6Z,9Z,12Z,15Z)) + Water => Phosphate + DG(14:0/18:4(6Z,9Z,12Z,15Z)/0:0); catalyst: Phosphatidate phosphatase LPIN1 (LPIN1)
5. DG(14:0/18:4(6Z,9Z,12Z,15Z)/0:0) + cis-Vaccenoyl-CoA => Coenzyme A + TG(14:0/18:4(6Z,9Z,12Z,15Z)/18:1(11Z)); catalyst: Diacylglycerol O-acyltransferase 1 (DGAT1)

## Linked pathways
Glycolysis via Dihydroxyacetone phosphate

## Proteins
Glycerol-3-phosphate acyltransferase 1, mitochondrial (GPAM, Q9HCL2); Glycerol-3-phosphate dehydrogenase [NAD(+)], cytoplasmic (GPD1, P21695); 1-acyl-sn-glycerol-3-phosphate acyltransferase alpha (AGPAT1, Q99943); Diacylglycerol O-acyltransferase 1 (DGAT1, O75907); Phosphatidate phosphatase LPIN1 (LPIN1, Q14693)

## Metabolites
Coenzyme A; DG(14:0/18:4(6Z,9Z,12Z,15Z)/0:0); Dihydroxyacetone phosphate; Glycerol 3-phosphate; Hydrogen Ion; LPA(14:0/0:0); NAD; NADH; PA(14:0/18:4(6Z,9Z,12Z,15Z)); Phosphate; Stearidonoyl-CoA; TG(14:0/18:4(6Z,9Z,12Z,15Z)/18:1(11Z)); Tetradecanoyl-CoA; Water; cis-Vaccenoyl-CoA

## Description
A triglyceride (TG, triacylglycerol, TAG, or triacylglyceride) is an ester derived from glycerol and three fatty acids. Triglycerides are the main constituents of body fat in humans and other animals, as well as vegetable fat. They are also present in the blood to enable the bidirectional transference of adipose fat and blood glucose from the liver, and are a major component of human skin oils. (Wikipedia) De novo biosynthesis of triglycerides is also known as the phosphatidic acid pathway, and it is mainly associated with the liver and adipose tissue. All membrane-localized enzymes are coloured dark green in the image. First, dihydroxyacetone phosphate (or glycerone phosphate) from glycolysis is used by the cytosolic enzyme glycerol-3-phosphate dehydrogenase [NAD(+)] to synthesize sn-glycerol 3-phosphate. Second, the mitochondrial outer membrane enzyme glycerol-3-phosphate acyltransferase esterifies an acyl-group to the sn-1 position of sn-glycerol 3-phosphate to form 1-acyl-sn-glycerol 3-phosphate (lysophosphatidic acid or LPA). The next three steps are localized to the endoplasmic reticulum membrane. The enzyme 1-acyl-sn-glycerol-3-phosphate acyltransferase converts LPA into phosphatidic acid (1,2-diacyl-sn-glycerol 3-phosphate) by esterifying an acyl-group to the sn-2 position of the glycerol backbone. Next, magnesium-dependent phosphatidate phosphatase catalyzes the conversion of phosphatidic acid into diacylglycerol. Last, the enzyme diacylglycerol O-acyltransferase synthesizes triacylglycerol from diacylglycerol and a fatty acyl-CoA.

## References
PMID 18238778, PMID 21873652, PMID 16214399, PMID 8944226, PMID 24549054, PMID 7772607, PMID 14702039, PMID 17974005